One subsystem of 1A01 (sirno/niche_expansion_data), a genome-scale metabolic model of an organism or community that the file does not name: 230 reactions and 178 genes (part 1 of 2).
The model file names no subsystems; reactions are grouped by the subsystem or pathway that their identifiers have in BiGG, VMH, KEGG or MetaCyc, so a group may be only a fragment of its pathway.

1. 1,2 diacylglycerol transport via flipping (periplasm to cytoplasm, n-C16:1)
   1,2-Diacyl-sn-glycerol (dihexadec-9-enoyl, n-C16:1) [periplasm] => 1,2-Diacyl-sn-glycerol (dihexadec-9-enoyl, n-C16:1) [cytosol]

2. 1,4-alpha-D-glucan transport via ABC system (periplasm)
   ATP [cytosol] + H2O [cytosol] + 1,4-alpha-D-glucan [periplasm] => 1,4-alpha-D-glucan [cytosol] + ADP [cytosol] + H+ [cytosol] + Phosphate [cytosol]
   Genes: (SEED_fig_666_1450_peg_3452 and SEED_fig_666_1450_peg_3453) or (SEED_fig_666_1450_peg_3450 and SEED_fig_666_1450_peg_3451 and SEED_fig_666_1450_peg_3452 and SEED_fig_666_1450_peg_3453)

3. 2,3-diaminopropionate transport in via proton symport
   2,3-diaminopropionate [periplasm] + H+ [periplasm] => 2,3-diaminopropionate [cytosol] + H+ [cytosol]

4. 2-Acyl-sn-glycero-3-phosphatidate (n-C12:0) transporter via facilitated diffusion (periplasm)
   2-dodecanoyl-sn-glycerol 3-phosphate [periplasm] => 2-dodecanoyl-sn-glycerol 3-phosphate [cytosol]

5. 2-Acyl-sn-glycero-3-phosphatidate (n-C14:0) transporter via facilitated diffusion (periplasm)
   2-tetradecanoyl-sn-glycerol 3-phosphate [periplasm] => 2-tetradecanoyl-sn-glycerol 3-phosphate [cytosol]

6. 2-Acyl-sn-glycero-3-phosphatidate (n-C14:1) transporter via facilitated diffusion (periplasm)
   2-tetradec-7-enoyl-sn-glycerol 3-phosphate [periplasm] => 2-tetradec-7-enoyl-sn-glycerol 3-phosphate [cytosol]

7. 2-Acyl-sn-glycero-3-phosphatidate (n-C16:0) transporter via facilitated diffusion (periplasm)
   2-hexadecanoyl-sn-glycerol 3-phosphate [periplasm] => 2-hexadecanoyl-sn-glycerol 3-phosphate [cytosol]

8. 2-Acyl-sn-glycero-3-phosphatidate (n-C16:1) transporter via facilitated diffusion (periplasm)
   2-hexadec-9-enoyl-sn-glycerol 3-phosphate [periplasm] => 2-hexadec-9-enoyl-sn-glycerol 3-phosphate [cytosol]

9. 2-Acyl-sn-glycero-3-phosphatidate (n-C18:0) transporter via facilitated diffusion (periplasm)
   2-octadecanoyl-sn-glycerol 3-phosphate [periplasm] => 2-octadecanoyl-sn-glycerol 3-phosphate [cytosol]

10. 2-Acyl-sn-glycero-3-phosphatidate (n-C18:1) transporter via facilitated diffusion (periplasm)
   2-octadec-11-enoyl-sn-glycerol 3-phosphate [periplasm] => 2-octadec-11-enoyl-sn-glycerol 3-phosphate [cytosol]

11. 2-Acyl-sn-glycero-3-phosphoethanolamine (n-C12:0) transporter via facilitated diffusion (periplasm)
   2-Acyl-sn-glycero-3-phosphoethanolamine (n-C12:0) [periplasm] => 2-Acyl-sn-glycero-3-phosphoethanolamine (n-C12:0) [cytosol]

12. 2-Acyl-sn-glycero-3-phosphoethanolamine (n-C14:0) transporter via facilitated diffusion (periplasm)
   2-Acyl-sn-glycero-3-phosphoethanolamine (n-C14:0) [periplasm] => 2-Acyl-sn-glycero-3-phosphoethanolamine (n-C14:0) [cytosol]

13. 2-Acyl-sn-glycero-3-phosphoethanolamine (n-C14:1) transporter via facilitated diffusion (periplasm)
   2-Acyl-sn-glycero-3-phosphoethanolamine (n-C14:1) [periplasm] => 2-Acyl-sn-glycero-3-phosphoethanolamine (n-C14:1) [cytosol]

14. 2-Acyl-sn-glycero-3-phosphoethanolamine (n-C16:0) transporter via facilitated diffusion (periplasm)
   2-Acyl-sn-glycero-3-phosphoethanolamine (n-C16:0) [periplasm] => 2-Acyl-sn-glycero-3-phosphoethanolamine (n-C16:0) [cytosol]

15. 2-Acyl-sn-glycero-3-phosphoethanolamine (n-C16:1) transporter via facilitated diffusion (periplasm)
   2-Acyl-sn-glycero-3-phosphoethanolamine (n-C16:1) [periplasm] => 2-Acyl-sn-glycero-3-phosphoethanolamine (n-C16:1) [cytosol]

16. 2-Acyl-sn-glycero-3-phosphoethanolamine (n-C18:0) transporter via facilitated diffusion (periplasm)
   2-Acyl-sn-glycero-3-phosphoethanolamine (n-C18:0) [periplasm] => 2-Acyl-sn-glycero-3-phosphoethanolamine (n-C18:0) [cytosol]

17. 2-Acyl-sn-glycero-3-phosphoethanolamine (n-C18:1) transporter via facilitated diffusion (periplasm)
   2-Acyl-sn-glycero-3-phosphoethanolamine (n-C18:1) [periplasm] => 2-Acyl-sn-glycero-3-phosphoethanolamine (n-C18:1) [cytosol]

18. 2-Acyl-sn-glycero-3-phosphoglycerol (n-C12:0) transporter via facilitated diffusion (periplasm)
   2-Acyl-sn-glycero-3-phosphoglycerol (n-C12:0) [periplasm] => 2-Acyl-sn-glycero-3-phosphoglycerol (n-C12:0) [cytosol]

19. 2-Acyl-sn-glycero-3-phosphoglycerol (n-C14:0) transporter via facilitated diffusion (periplasm)
   2-Acyl-sn-glycero-3-phosphoglycerol (n-C14:0) [periplasm] => 2-Acyl-sn-glycero-3-phosphoglycerol (n-C14:0) [cytosol]

20. 2-Acyl-sn-glycero-3-phosphoglycerol (n-C14:1) transporter via facilitated diffusion (periplasm)
   2-Acyl-sn-glycero-3-phosphoglycerol (n-C14:1) [periplasm] => 2-Acyl-sn-glycero-3-phosphoglycerol (n-C14:1) [cytosol]

21. 2-Acyl-sn-glycero-3-phosphoglycerol (n-C16:0) transporter via facilitated diffusion (periplasm)
   2-Acyl-sn-glycero-3-phosphoglycerol (n-C16:0) [periplasm] => 2-Acyl-sn-glycero-3-phosphoglycerol (n-C16:0) [cytosol]

22. 2-Acyl-sn-glycero-3-phosphoglycerol (n-C16:1) transporter via facilitated diffusion (periplasm)
   2-Acyl-sn-glycero-3-phosphoglycerol (n-C16:1) [periplasm] => 2-Acyl-sn-glycero-3-phosphoglycerol (n-C16:1) [cytosol]

23. 2-Acyl-sn-glycero-3-phosphoglycerol (n-C18:0) transporter via facilitated diffusion (periplasm)
   2-Acyl-sn-glycero-3-phosphoglycerol (n-C18:0) [periplasm] => 2-Acyl-sn-glycero-3-phosphoglycerol (n-C18:0) [cytosol]

24. 2-Acyl-sn-glycero-3-phosphoglycerol (n-C18:1) transporter via facilitated diffusion (periplasm)
   2-Acyl-sn-glycero-3-phosphoglycerol (n-C18:1) [periplasm] => 2-Acyl-sn-glycero-3-phosphoglycerol (n-C18:1) [cytosol]

25. H+/Isovalerate symport (periplasm)
   H+ [periplasm] + 3-Methylbutanoic acid [periplasm] => H+ [cytosol] + 3-Methylbutanoic acid [cytosol]
   Genes: SEED_fig_666_1450_peg_40

26. Na+/Isovalerate symport (periplasm)
   Sodium [periplasm] + 3-Methylbutanoic acid [periplasm] => Sodium [cytosol] + 3-Methylbutanoic acid [cytosol]
   Genes: SEED_fig_666_1450_peg_40

27. 4 hydroxyphenylacetate transport in via proton symport periplasm
   H+ [periplasm] + 4-Hydroxyphenylacetate [periplasm] => H+ [cytosol] + 4-Hydroxyphenylacetate [cytosol]
   Genes: SEED_fig_666_1450_peg_3041

28. Acetaldehyde reversible transport (periplasm)
   Acetaldehyde [periplasm] <=> Acetaldehyde [cytosol]
   Genes: none (spontaneous)

29. N-Acetyl-D-glucosamine transport via PEP:Pyr PTS  (periplasm)
   Phosphoenolpyruvate [cytosol] + N-Acetyl-D-glucosamine [periplasm] => N-Acetyl-D-glucosamine 6-phosphate [cytosol] + Pyruvate [cytosol]
   Genes: (SEED_fig_666_1450_peg_2345 and SEED_fig_666_1450_peg_4268) or (SEED_fig_666_1450_peg_2343 and SEED_fig_666_1450_peg_2345 and SEED_fig_666_1450_peg_2550) or (SEED_fig_666_1450_peg_2344 and SEED_fig_666_1450_peg_2345 and SEED_fig_666_1450_peg_2375) or (SEED_fig_666_1450_peg_2343 and SEED_fig_666_1450_peg_2344 and SEED_fig_666_1450_peg_2345 and SEED_fig_666_1450_peg_2550)

30. Pyruvate reversible transport via proton symport (periplasm)
   H+ [periplasm] + Pyruvate [periplasm] <=> H+ [cytosol] + Pyruvate [cytosol]
   Genes: SEED_fig_666_1450_peg_40

31. N-acetyl-D-mannosamine transport via PTS  (periplasm)
   Phosphoenolpyruvate [cytosol] + N-Acetyl-D-mannosamine [periplasm] => N-Acetyl-D-mannosamine 6-phosphate [cytosol] + Pyruvate [cytosol]
   Genes: SEED_fig_666_1450_peg_2345 or (SEED_fig_666_1450_peg_2344 and SEED_fig_666_1450_peg_2345)

32. N-acetylmuramate transport via PEP:Pyr PTS (periplasm)
   Phosphoenolpyruvate [cytosol] + N-Acetylmuramate [periplasm] => N-acetylmuramate 6-phosphate [cytosol] + Pyruvate [cytosol]
   Genes: SEED_fig_666_1450_peg_2343 and SEED_fig_666_1450_peg_2344 and SEED_fig_666_1450_peg_2345

33. O-Acetyl-L-serine export via facilitated transport
   O-Acetyl-L-serine [cytosol] => O-Acetyl-L-serine [periplasm]
   Genes: SEED_fig_666_1450_peg_414 or SEED_fig_666_1450_peg_680

34. Acetate reversible transport via proton symport (periplasm)
   Acetate [periplasm] + H+ [periplasm] <=> Acetate [cytosol] + H+ [cytosol]
   Genes: SEED_fig_666_1450_peg_40

35. Na+/Acetate symport (periplasm)
   Acetate [periplasm] + Sodium [periplasm] <=> Acetate [cytosol] + Sodium [cytosol]
   Genes: SEED_fig_666_1450_peg_40

36. Adenine transport via proton symport (reversible) (periplasm)
   Adenine [periplasm] + H+ [periplasm] <=> Adenine [cytosol] + H+ [cytosol]
   Genes: SEED_fig_666_1450_peg_2222

37. L-alanine transport via ABC system (periplasm)
   ATP [cytosol] + H2O [cytosol] + L-Alanine [periplasm] => ADP [cytosol] + L-Alanine [cytosol] + H+ [cytosol] + Phosphate [cytosol]
   Genes: SEED_fig_666_1450_peg_835

38. D-alanyl-D-alanine (DalaDala) transport via ABC system (periplasm)
   ATP [cytosol] + H2O [cytosol] + D-Alanyl-D-alanine [periplasm] => ADP [cytosol] + D-Alanyl-D-alanine [cytosol] + H+ [cytosol] + Phosphate [cytosol]
   Genes: SEED_fig_666_1450_peg_3646 or SEED_fig_666_1450_peg_3777 or (SEED_fig_666_1450_peg_3646 and SEED_fig_666_1450_peg_3777) or (SEED_fig_666_1450_peg_3646 and SEED_fig_666_1450_peg_969) or (SEED_fig_666_1450_peg_2108 and SEED_fig_666_1450_peg_4482 and SEED_fig_666_1450_peg_969) or (SEED_fig_666_1450_peg_4478 and SEED_fig_666_1450_peg_4481 and SEED_fig_666_1450_peg_4482) or (SEED_fig_666_1450_peg_3647 and SEED_fig_666_1450_peg_4478 and SEED_fig_666_1450_peg_4481 and SEED_fig_666_1450_peg_4482) or (SEED_fig_666_1450_peg_4478 and SEED_fig_666_1450_peg_4480 and SEED_fig_666_1450_peg_4481 and SEED_fig_666_1450_peg_4482) or (SEED_fig_666_1450_peg_4478 and SEED_fig_666_1450_peg_4481 and SEED_fig_666_1450_peg_4482 and SEED_fig_666_1450_peg_969) or (SEED_fig_666_1450_peg_3647 and SEED_fig_666_1450_peg_4478 and SEED_fig_666_1450_peg_4481 and SEED_fig_666_1450_peg_4482 and SEED_fig_666_1450_peg_969)

39. L-alanine transport in via sodium symport (periplasm)
   L-Alanine [periplasm] + Sodium [periplasm] => L-Alanine [cytosol] + Sodium [cytosol]
   Genes: SEED_fig_666_1450_peg_1474

40. L-arabinose transport via proton antiport (periplasm)
   L-Arabinose [cytosol] + H+ [periplasm] => H+ [cytosol] + L-Arabinose [periplasm]
   Genes: SEED_fig_666_1450_peg_760

41. Arbutin transport via PEP:Pyr PTS (periplasm)
   Phosphoenolpyruvate [cytosol] + Arbutin [periplasm] => Arbutin 6-phosphate [cytosol] + Pyruvate [cytosol]
   Genes: (SEED_fig_666_1450_peg_2344 and SEED_fig_666_1450_peg_2345) or (SEED_fig_666_1450_peg_2344 and SEED_fig_666_1450_peg_2345 and SEED_fig_666_1450_peg_3920)

42. Arsenite transporter via sodium antiport (periplasm)
   Arsenite [cytosol] + Sodium [periplasm] => Sodium [cytosol] + Arsenite [periplasm]
   Genes: SEED_fig_666_1450_peg_718

43. L-aspartate transport via ABC system (periplasm), EC 3.6.3.21
   ATP [cytosol] + H2O [cytosol] + L-Aspartate [periplasm] => ADP [cytosol] + L-Aspartate [cytosol] + H+ [cytosol] + Phosphate [cytosol]
   Genes: SEED_fig_666_1450_peg_3113 or SEED_fig_666_1450_peg_3116 or (SEED_fig_666_1450_peg_1343 and SEED_fig_666_1450_peg_1344 and SEED_fig_666_1450_peg_1345 and SEED_fig_666_1450_peg_1346)

44. L-asparate transport via proton symport (3 H) (periplasm)
   L-Aspartate [periplasm] + 3 H+ [periplasm] => L-Aspartate [cytosol] + 3 H+ [cytosol]
   Genes: SEED_fig_666_1450_peg_3541 or SEED_fig_666_1450_peg_53

45. L-aspartate transport in via proton symport (periplasm)
   L-Aspartate [periplasm] + H+ [periplasm] => L-Aspartate [cytosol] + H+ [cytosol]
   Genes: SEED_fig_666_1450_peg_1851 or SEED_fig_666_1450_peg_2731

46. Bicarbonate transport via ABC system (periplasm)
   ATP [cytosol] + H2O [cytosol] + Bicarbonate [periplasm] => ADP [cytosol] + H+ [cytosol] + Bicarbonate [cytosol] + Phosphate [cytosol]
   Genes: SEED_fig_666_1450_peg_3267

47. Butyrate transport via proton symport, reversible (periplasm)
   Butyrate (n-C4:0) [periplasm] + H+ [periplasm] <=> Butyrate (n-C4:0) [cytosol] + H+ [cytosol]
   Genes: SEED_fig_666_1450_peg_40

48. Butyrate transport via sodium symport (periplasm)
   Butyrate (n-C4:0) [periplasm] + Sodium [periplasm] => Butyrate (n-C4:0) [cytosol] + Sodium [cytosol]
   Genes: SEED_fig_666_1450_peg_40

49. Cellobiose transport via PEPPyr PTS
   Phosphoenolpyruvate [cytosol] + Cellobiose [extracellular space] => Pyruvate [cytosol] + 6pgg c [cytosol]
   Genes: SEED_fig_666_1450_peg_1457 and SEED_fig_666_1450_peg_205

50. L-Cysteinylglycine (Cys-Gly) transport via ABC system (periplasm)
   ATP [cytosol] + H2O [cytosol] + Cys-Gly [periplasm] => ADP [cytosol] + Cys-Gly [cytosol] + H+ [cytosol] + Phosphate [cytosol]
   Genes: (SEED_fig_666_1450_peg_2108 and SEED_fig_666_1450_peg_4482 and SEED_fig_666_1450_peg_969) or (SEED_fig_666_1450_peg_4478 and SEED_fig_666_1450_peg_4481 and SEED_fig_666_1450_peg_4482) or (SEED_fig_666_1450_peg_3647 and SEED_fig_666_1450_peg_4478 and SEED_fig_666_1450_peg_4481 and SEED_fig_666_1450_peg_4482) or (SEED_fig_666_1450_peg_4478 and SEED_fig_666_1450_peg_4480 and SEED_fig_666_1450_peg_4481 and SEED_fig_666_1450_peg_4482) or (SEED_fig_666_1450_peg_4478 and SEED_fig_666_1450_peg_4481 and SEED_fig_666_1450_peg_4482 and SEED_fig_666_1450_peg_969) or (SEED_fig_666_1450_peg_3647 and SEED_fig_666_1450_peg_4478 and SEED_fig_666_1450_peg_4481 and SEED_fig_666_1450_peg_4482 and SEED_fig_666_1450_peg_969)

51. Chitobiose transport via PEP:Pyr PTS (periplasm)
   Phosphoenolpyruvate [cytosol] + N,N'-diacetylchitobiose [periplasm] => Diacetylchitobiose-6-phosphate [cytosol] + Pyruvate [cytosol]
   Genes: SEED_fig_666_1450_peg_2344

52. CO2 transporter via diffusion (periplasm)
   CO2 [periplasm] <=> CO2 [cytosol]
   Genes: none (spontaneous)

53. P-cresol transport out via proton antiport (periplasm)
   P-Cresol [cytosol] + H+ [periplasm] => H+ [cytosol] + P-Cresol [periplasm]

54. L-carnitine transport via ABC system (periplasm)
   ATP [cytosol] + H2O [cytosol] + L-Carnitine [periplasm] => ADP [cytosol] + L-Carnitine [cytosol] + H+ [cytosol] + Phosphate [cytosol]
   Genes: (SEED_fig_666_1450_peg_4516 and SEED_fig_666_1450_peg_4517) or (SEED_fig_666_1450_peg_1218 and SEED_fig_666_1450_peg_4515 and SEED_fig_666_1450_peg_4517) or (SEED_fig_666_1450_peg_4515 and SEED_fig_666_1450_peg_4516 and SEED_fig_666_1450_peg_4517)

55. L-carnitine outward transport (H+ antiport)
   L-Carnitine [periplasm] + H+ [periplasm] <=> L-Carnitine [cytosol] + H+ [cytosol]

56. D-carnitine transport via ABC system (periplasm)
   ATP [cytosol] + H2O [cytosol] + D-Carnitine [periplasm] => ADP [cytosol] + D-Carnitine [cytosol] + H+ [cytosol] + Phosphate [cytosol]
   Genes: (SEED_fig_666_1450_peg_4516 and SEED_fig_666_1450_peg_4517) or (SEED_fig_666_1450_peg_1218 and SEED_fig_666_1450_peg_4515 and SEED_fig_666_1450_peg_4517) or (SEED_fig_666_1450_peg_4515 and SEED_fig_666_1450_peg_4516 and SEED_fig_666_1450_peg_4517)

57. D-carnitine outward transport (H+ antiport)
   D-Carnitine [periplasm] + H+ [periplasm] <=> D-Carnitine [cytosol] + H+ [cytosol]

58. Carnitine/butyrobetaine antiporter (periplasm)
   Gamma-butyrobetaine [cytosol] + L-Carnitine [periplasm] => L-Carnitine [cytosol] + Gamma-butyrobetaine [periplasm]

59. Cytosine transport in via proton symport (periplasm)
   Cytosine [periplasm] + H+ [periplasm] => Cytosine [cytosol] + H+ [cytosol]
   Genes: SEED_fig_666_1450_peg_4745

60. Crotonobetaine transport via ABC system (periplasm)
   ATP [cytosol] + H2O [cytosol] + Crotonobetaine [periplasm] => ADP [cytosol] + Crotonobetaine [cytosol] + H+ [cytosol] + Phosphate [cytosol]
   Genes: (SEED_fig_666_1450_peg_4516 and SEED_fig_666_1450_peg_4517) or (SEED_fig_666_1450_peg_1218 and SEED_fig_666_1450_peg_4515 and SEED_fig_666_1450_peg_4517) or (SEED_fig_666_1450_peg_4515 and SEED_fig_666_1450_peg_4516 and SEED_fig_666_1450_peg_4517)

61. Cronobetaine outward transport (H+ antiport)
   Crotonobetaine [periplasm] + H+ [periplasm] <=> Crotonobetaine [cytosol] + H+ [cytosol]

62. Copper transport via ABC system (periplasm), EC 3.6.3.4
   ATP [cytosol] + H2O [cytosol] + Cu2+ [periplasm] => ADP [cytosol] + Cu2+ [cytosol] + H+ [cytosol] + Phosphate [cytosol]
   Genes: SEED_fig_666_1450_peg_1432 and SEED_fig_666_1450_peg_1837

63. D-lactate transport via proton symport (periplasm)
   H+ [periplasm] + D-Lactate [periplasm] <=> H+ [cytosol] + D-Lactate [cytosol]
   Genes: SEED_fig_666_1450_peg_3640

64. Ethanol reversible transport via diffusion (periplasm)
   Ethanol [periplasm] <=> Ethanol [cytosol]
   Genes: none (spontaneous)

65. Fructose-6-phosphate transport via phosphate antiport (periplasm)
   2 Phosphate [cytosol] + D-Fructose 6-phosphate [periplasm] => D-Fructose 6-phosphate [cytosol] + 2 Phosphate [periplasm]
   Genes: SEED_fig_666_1450_peg_3660

66. Formaldehyde transport via diffusion (periplasm)
   Formaldehyde [periplasm] <=> Formaldehyde [cytosol]
   Genes: none (spontaneous)

67. Iron (III) transport via ABC system (GTP) (periplasm)
   GTP [cytosol] + H2O [cytosol] + Fe3+ [periplasm] => Fe3+ [cytosol] + GDP [cytosol] + H+ [cytosol] + Phosphate [cytosol]
   Genes: SEED_fig_666_1450_peg_4101

68. Enterochelin transport2 via ABC system periplasm
   ATP [cytosol] + Enterochelin [cytosol] + H2O [cytosol] => ADP [cytosol] + H+ [cytosol] + Phosphate [cytosol] + Enterochelin [periplasm]
   Genes: SEED_fig_666_1450_peg_3778

69. Fructose transport via PEP:Pyr PTS (f6p generating) (periplasm)
   Phosphoenolpyruvate [cytosol] + D-Fructose [periplasm] => D-Fructose 6-phosphate [cytosol] + Pyruvate [cytosol]
   Genes: SEED_fig_666_1450_peg_2345 or (SEED_fig_666_1450_peg_2344 and SEED_fig_666_1450_peg_2345)

70. D-fructose transport via PEP:Pyr PTS (periplasm)
   Phosphoenolpyruvate [cytosol] + D-Fructose [periplasm] => D-Fructose 1-phosphate [cytosol] + Pyruvate [cytosol]
   Genes: (SEED_fig_666_1450_peg_2344 and SEED_fig_666_1450_peg_2345 and SEED_fig_666_1450_peg_4901) or (SEED_fig_666_1450_peg_2345 and SEED_fig_666_1450_peg_4901 and SEED_fig_666_1450_peg_4903) or (SEED_fig_666_1450_peg_2344 and SEED_fig_666_1450_peg_2345 and SEED_fig_666_1450_peg_4901 and SEED_fig_666_1450_peg_4903)

71. Fumarate transport via proton symport (3 H) (periplasm)
   Fumarate [periplasm] + 3 H+ [periplasm] => Fumarate [cytosol] + 3 H+ [cytosol]
   Genes: SEED_fig_666_1450_peg_3051 or SEED_fig_666_1450_peg_3541 or SEED_fig_666_1450_peg_53

72. Succinate:fumarate antiporter (periplasm)
   Succinate [cytosol] + Fumarate [periplasm] <=> Fumarate [cytosol] + Succinate [periplasm]
   Genes: SEED_fig_666_1450_peg_3051 or SEED_fig_666_1450_peg_3541 or SEED_fig_666_1450_peg_53

73. Succintate transport via proton symport (3 H) (periplasm)
   3 H+ [periplasm] + Succinate [periplasm] => 3 H+ [cytosol] + Succinate [cytosol]
   Genes: SEED_fig_666_1450_peg_3541 or SEED_fig_666_1450_peg_53

74. Sn-glycerol-3-phosphocholine transport via ABC system (periplasm)
   ATP [cytosol] + H2O [cytosol] + Sn-Glycero-3-phosphocholine [periplasm] => ADP [cytosol] + Sn-Glycero-3-phosphocholine [cytosol] + H+ [cytosol] + Phosphate [cytosol]
   Genes: SEED_fig_666_1450_peg_2195 or (SEED_fig_666_1450_peg_2195 and SEED_fig_666_1450_peg_3514) or (SEED_fig_666_1450_peg_3510 and SEED_fig_666_1450_peg_3514) or (SEED_fig_666_1450_peg_3514 and SEED_fig_666_1450_peg_3629) or (SEED_fig_666_1450_peg_2195 and SEED_fig_666_1450_peg_3514 and SEED_fig_666_1450_peg_3515) or (SEED_fig_666_1450_peg_3514 and SEED_fig_666_1450_peg_3515 and SEED_fig_666_1450_peg_3629)

75. Sn-glycerol-3-phosphoethanolamine transport via ABC system (periplasm)
   ATP [cytosol] + H2O [cytosol] + Sn-Glycero-3-phosphoethanolamine [periplasm] => ADP [cytosol] + Sn-Glycero-3-phosphoethanolamine [cytosol] + H+ [cytosol] + Phosphate [cytosol]
   Genes: SEED_fig_666_1450_peg_2195 or (SEED_fig_666_1450_peg_2195 and SEED_fig_666_1450_peg_3514) or (SEED_fig_666_1450_peg_3510 and SEED_fig_666_1450_peg_3514) or (SEED_fig_666_1450_peg_3514 and SEED_fig_666_1450_peg_3629) or (SEED_fig_666_1450_peg_2195 and SEED_fig_666_1450_peg_3514 and SEED_fig_666_1450_peg_3515) or (SEED_fig_666_1450_peg_3514 and SEED_fig_666_1450_peg_3515 and SEED_fig_666_1450_peg_3629)

76. Sn-glycerol-3-phosphoglycerol transport via ABC system (periplasm)
   ATP [cytosol] + H2O [cytosol] + Glycerophosphoglycerol [periplasm] => ADP [cytosol] + Glycerophosphoglycerol [cytosol] + H+ [cytosol] + Phosphate [cytosol]
   Genes: SEED_fig_666_1450_peg_2195 or (SEED_fig_666_1450_peg_2195 and SEED_fig_666_1450_peg_3514) or (SEED_fig_666_1450_peg_3510 and SEED_fig_666_1450_peg_3514) or (SEED_fig_666_1450_peg_3514 and SEED_fig_666_1450_peg_3629) or (SEED_fig_666_1450_peg_2195 and SEED_fig_666_1450_peg_3514 and SEED_fig_666_1450_peg_3515) or (SEED_fig_666_1450_peg_3514 and SEED_fig_666_1450_peg_3515 and SEED_fig_666_1450_peg_3629)

77. Sn-glycerol-3-phosphoethanolamine transport via ABC system (periplasm)
   ATP [cytosol] + H2O [cytosol] + Sn-Glycero-3-phospho-1-inositol [periplasm] => ADP [cytosol] + Sn-Glycero-3-phospho-1-inositol [cytosol] + H+ [cytosol] + Phosphate [cytosol]
   Genes: SEED_fig_666_1450_peg_2195 or (SEED_fig_666_1450_peg_2195 and SEED_fig_666_1450_peg_3514) or (SEED_fig_666_1450_peg_3510 and SEED_fig_666_1450_peg_3514) or (SEED_fig_666_1450_peg_3514 and SEED_fig_666_1450_peg_3629) or (SEED_fig_666_1450_peg_2195 and SEED_fig_666_1450_peg_3514 and SEED_fig_666_1450_peg_3515) or (SEED_fig_666_1450_peg_3514 and SEED_fig_666_1450_peg_3515 and SEED_fig_666_1450_peg_3629)

78. Sn-glycerol-3-phosphoserine transport via ABC system (periplasm)
   ATP [cytosol] + H2O [cytosol] + Glycerophosphoserine [periplasm] => ADP [cytosol] + Glycerophosphoserine [cytosol] + H+ [cytosol] + Phosphate [cytosol]
   Genes: SEED_fig_666_1450_peg_2195 or (SEED_fig_666_1450_peg_2195 and SEED_fig_666_1450_peg_3514) or (SEED_fig_666_1450_peg_3510 and SEED_fig_666_1450_peg_3514) or (SEED_fig_666_1450_peg_3514 and SEED_fig_666_1450_peg_3629) or (SEED_fig_666_1450_peg_2195 and SEED_fig_666_1450_peg_3514 and SEED_fig_666_1450_peg_3515) or (SEED_fig_666_1450_peg_3514 and SEED_fig_666_1450_peg_3515 and SEED_fig_666_1450_peg_3629)

79. Glucose-6-phosphate transport via phosphate antiport (periplasm)
   2 Phosphate [cytosol] + D-Glucose 6-phosphate [periplasm] => D-Glucose 6-phosphate [cytosol] + 2 Phosphate [periplasm]
   Genes: SEED_fig_666_1450_peg_3660

80. D-galactose transport via ABC system (periplasm), EC 3.6.3.17
   ATP [cytosol] + H2O [cytosol] + D-Galactose [periplasm] => ADP [cytosol] + D-Galactose [cytosol] + H+ [cytosol] + Phosphate [cytosol]
   Genes: SEED_fig_666_1450_peg_1321

81. Galactitol transport via PEP:Pyr PTS (periplasm)
   Phosphoenolpyruvate [cytosol] + Galactitol [periplasm] => Galactitol 1-phosphate [cytosol] + Pyruvate [cytosol]
   Genes: SEED_fig_666_1450_peg_2344 and SEED_fig_666_1450_peg_2345

82. D-Glucosamine 6-phosphate transport via phosphate antiport (periplasm)
   2 Phosphate [cytosol] + D-Glucosamine 6-phosphate [periplasm] => D-Glucosamine 6-phosphate [cytosol] + 2 Phosphate [periplasm]
   Genes: SEED_fig_666_1450_peg_3660

83. D-glucosamine transport via PEP:Pyr PTS (periplasm)
   Phosphoenolpyruvate [cytosol] + D-Glucosamine [periplasm] => D-Glucosamine 6-phosphate [cytosol] + Pyruvate [cytosol]
   Genes: SEED_fig_666_1450_peg_2345 or (SEED_fig_666_1450_peg_2344 and SEED_fig_666_1450_peg_2345)

84. D-glucose transport via ABC system (periplasm), EC 3.6.3.17
   ATP [cytosol] + H2O [cytosol] + D-Glucose [periplasm] => ADP [cytosol] + D-Glucose [cytosol] + H+ [cytosol] + Phosphate [cytosol]
   Genes: SEED_fig_666_1450_peg_4233 and SEED_fig_666_1450_peg_4234 and SEED_fig_666_1450_peg_4235 and SEED_fig_666_1450_peg_4236

85. D-gluconate transport via proton symport, reversible (periplasm)
   D-Gluconate [periplasm] + H+ [periplasm] <=> D-Gluconate [cytosol] + H+ [cytosol]
   Genes: SEED_fig_666_1450_peg_698

86. D-glucose transport via PEP:Pyr PTS (periplasm)
   Phosphoenolpyruvate [cytosol] + D-Glucose [periplasm] => D-Glucose 6-phosphate [cytosol] + Pyruvate [cytosol]
   Genes: SEED_fig_666_1450_peg_2345 or (SEED_fig_666_1450_peg_2343 and SEED_fig_666_1450_peg_2345) or (SEED_fig_666_1450_peg_2344 and SEED_fig_666_1450_peg_2345) or (SEED_fig_666_1450_peg_2343 and SEED_fig_666_1450_peg_2344 and SEED_fig_666_1450_peg_2345) or (SEED_fig_666_1450_peg_2343 and SEED_fig_666_1450_peg_2345 and SEED_fig_666_1450_peg_2550) or (SEED_fig_666_1450_peg_2343 and SEED_fig_666_1450_peg_2344 and SEED_fig_666_1450_peg_2345 and SEED_fig_666_1450_peg_2550)

87. D-glucarate transport via proton symport, reversible (periplasm)
   D-Glucarate [periplasm] + H+ [periplasm] <=> D-Glucarate [cytosol] + H+ [cytosol]

88. L-glutamine transport via ABC system (periplasm), EC 3.6.3.21
   ATP [cytosol] + H2O [cytosol] + L-Glutamine [periplasm] => ADP [cytosol] + L-Glutamine [cytosol] + H+ [cytosol] + Phosphate [cytosol]
   Genes: SEED_fig_666_1450_peg_3114 or SEED_fig_666_1450_peg_835 or (SEED_fig_666_1450_peg_3114 and SEED_fig_666_1450_peg_3740 and SEED_fig_666_1450_peg_388) or (SEED_fig_666_1450_peg_3114 and SEED_fig_666_1450_peg_388 and SEED_fig_666_1450_peg_4849)

89. L-glutamate transport via ABC system (periplasm), EC 3.6.3.21
   ATP [cytosol] + H2O [cytosol] + L-Glutamate [periplasm] => ADP [cytosol] + L-Glutamate [cytosol] + H+ [cytosol] + Phosphate [cytosol]
   Genes: SEED_fig_666_1450_peg_3113 or SEED_fig_666_1450_peg_3116 or (SEED_fig_666_1450_peg_1343 and SEED_fig_666_1450_peg_1344 and SEED_fig_666_1450_peg_1345 and SEED_fig_666_1450_peg_1346)

90. L-glutamate transport via proton symport, reversible (periplasm)
   L-Glutamate [periplasm] + H+ [periplasm] <=> L-Glutamate [cytosol] + H+ [cytosol]
   Genes: SEED_fig_666_1450_peg_1851 or SEED_fig_666_1450_peg_2731 or (SEED_fig_666_1450_peg_2790 and SEED_fig_666_1450_peg_2791)

91. Na+/glutamate symport (periplasm)
   L-Glutamate [periplasm] + Sodium [periplasm] => L-Glutamate [cytosol] + Sodium [cytosol]
   Genes: SEED_fig_666_1450_peg_1187 or SEED_fig_666_1450_peg_3697

92. Glyceraldehyde facilitated diffusion (periplasm)
   D-Glyceraldehyde [periplasm] <=> D-Glyceraldehyde [cytosol]
   Genes: SEED_fig_666_1450_peg_728

93. Glycine betaine transport via ABC system (periplasm)
   ATP [cytosol] + H2O [cytosol] + Glycine betaine [periplasm] => ADP [cytosol] + Glycine betaine [cytosol] + H+ [cytosol] + Phosphate [cytosol]
   Genes: SEED_fig_666_1450_peg_3888 and SEED_fig_666_1450_peg_3889 and SEED_fig_666_1450_peg_3890

94. Sn-Glycerol 2-phosphate transport via ABC system (periplasm)
   ATP [cytosol] + H2O [cytosol] + Glycerol 2-phosphate [periplasm] => ADP [cytosol] + Glycerol 2-phosphate [cytosol] + H+ [cytosol] + Phosphate [cytosol]
   Genes: SEED_fig_666_1450_peg_2195 or (SEED_fig_666_1450_peg_2195 and SEED_fig_666_1450_peg_3514) or (SEED_fig_666_1450_peg_3510 and SEED_fig_666_1450_peg_3514) or (SEED_fig_666_1450_peg_3514 and SEED_fig_666_1450_peg_3629) or (SEED_fig_666_1450_peg_2195 and SEED_fig_666_1450_peg_3514 and SEED_fig_666_1450_peg_3515) or (SEED_fig_666_1450_peg_3514 and SEED_fig_666_1450_peg_3515 and SEED_fig_666_1450_peg_3629)

95. Sn-Glycerol 3-phosphate transport via ABC system (periplasm), EC 3.6.3.20
   ATP [cytosol] + H2O [cytosol] + Glycerol 3-phosphate [periplasm] => ADP [cytosol] + Glycerol 3-phosphate [cytosol] + H+ [cytosol] + Phosphate [cytosol]
   Genes: SEED_fig_666_1450_peg_2195 or (SEED_fig_666_1450_peg_2195 and SEED_fig_666_1450_peg_3514) or (SEED_fig_666_1450_peg_3510 and SEED_fig_666_1450_peg_3514) or (SEED_fig_666_1450_peg_3514 and SEED_fig_666_1450_peg_3629) or (SEED_fig_666_1450_peg_2195 and SEED_fig_666_1450_peg_3514 and SEED_fig_666_1450_peg_3515) or (SEED_fig_666_1450_peg_3514 and SEED_fig_666_1450_peg_3515 and SEED_fig_666_1450_peg_3629)

96. Glycerol-3-phosphate : phosphate antiporter (periplasm)
   Phosphate [cytosol] + Glycerol 3-phosphate [periplasm] => Glycerol 3-phosphate [cytosol] + Phosphate [periplasm]
   Genes: SEED_fig_666_1450_peg_589

97. Glycolate transport via proton symport, reversible (periplasm)
   Glycolate [periplasm] + H+ [periplasm] <=> Glycolate [cytosol] + H+ [cytosol]
   Genes: SEED_fig_666_1450_peg_3640

98. Glycerol transport via channel (periplasm)
   Glycerol [cytosol] <=> Glycerol [periplasm]
   Genes: SEED_fig_666_1450_peg_728 (can also be spontaneous)

99. Glycine transport in via sodium symport (periplasm)
   Glycine [periplasm] + Sodium [periplasm] => Glycine [cytosol] + Sodium [cytosol]
   Genes: SEED_fig_666_1450_peg_1474

100. Bicarbonate transport (Na/HCO3 cotransport periplasme)
   Sodium [periplasm] + Bicarbonate [periplasm] => Bicarbonate [cytosol] + Sodium [cytosol]
   Genes: SEED_fig_666_1450_peg_2083

101. H2O transport via diffusion (periplasm)
   H2O [periplasm] <=> H2O [cytosol]
   Genes: SEED_fig_666_1450_peg_2450 (can also be spontaneous)

102. H2s transport (periplasm)
   Hydrogen sulfide [cytosol] => Hydrogen sulfide [periplasm]
   Genes: none (spontaneous)

103. Hydrogen transport diffusion (periplasm)
   H2 [periplasm] <=> H2 [cytosol]
   Genes: none (spontaneous)

104. 3-hydroxycinnamic acid transport via proton symport, reversible (periplasm)
   3-hydroxycinnamic acid [periplasm] + H+ [periplasm] <=> 3-hydroxycinnamic acid [cytosol] + H+ [cytosol]
   Genes: SEED_fig_666_1450_peg_4326

105. L-histidine transport via ABC system (periplasm), EC 3.6.3.21
   ATP [cytosol] + H2O [cytosol] + L-Histidine [periplasm] => ADP [cytosol] + H+ [cytosol] + L-Histidine [cytosol] + Phosphate [cytosol]
   Genes: SEED_fig_666_1450_peg_3114 or SEED_fig_666_1450_peg_835 or (SEED_fig_666_1450_peg_2571 and SEED_fig_666_1450_peg_2573) or (SEED_fig_666_1450_peg_2571 and SEED_fig_666_1450_peg_2730) or (SEED_fig_666_1450_peg_2571 and SEED_fig_666_1450_peg_2573 and SEED_fig_666_1450_peg_2730) or (SEED_fig_666_1450_peg_1343 and SEED_fig_666_1450_peg_1344 and SEED_fig_666_1450_peg_1345 and SEED_fig_666_1450_peg_1346)

106. L-homoserineserine efflux via proton symport
   L-Homoserine [cytosol] + H+ [periplasm] => H+ [cytosol] + L-Homoserine [periplasm]
   Genes: SEED_fig_666_1450_peg_1961

107. 3-(3-hydroxyphenyl)propionate transport via proton symport, reversible (periplasm)
   3-(3-hydroxy-phenyl)propionate [periplasm] + H+ [periplasm] <=> 3-(3-hydroxy-phenyl)propionate [cytosol] + H+ [cytosol]
   Genes: SEED_fig_666_1450_peg_4326

108. L-isoleucine transport via ABC system (periplasm)
   ATP [cytosol] + H2O [cytosol] + L-Isoleucine [periplasm] => ADP [cytosol] + H+ [cytosol] + L-Isoleucine [cytosol] + Phosphate [cytosol]
   Genes: SEED_fig_666_1450_peg_1643 or SEED_fig_666_1450_peg_835 or (SEED_fig_666_1450_peg_1343 and SEED_fig_666_1450_peg_1344 and SEED_fig_666_1450_peg_1345 and SEED_fig_666_1450_peg_1346)

109. L-isoleucine reversible transport via proton symport (periplasm)
   H+ [periplasm] + L-Isoleucine [periplasm] <=> H+ [cytosol] + L-Isoleucine [cytosol]
   Genes: SEED_fig_666_1450_peg_1470

110. Na+/myo-inositol symporter (periplasm)
   Myo-Inositol [periplasm] + Sodium [periplasm] => Myo-Inositol [cytosol] + Sodium [cytosol]
   Genes: SEED_fig_666_1450_peg_2193

111. Isethionate transport via ABC system (periplasm)
   ATP [cytosol] + H2O [cytosol] + Isethionic acid [periplasm] => ADP [cytosol] + H+ [cytosol] + Isethionic acid [cytosol] + Phosphate [cytosol]
   Genes: SEED_fig_666_1450_peg_3267 or SEED_fig_666_1450_peg_635

112. KDO(2)-lipid IV A transport via ABC system (periplasm)
   ATP [cytosol] + H2O [cytosol] + KDO(2)-lipid IV(A) [cytosol] => ADP [cytosol] + H+ [cytosol] + Phosphate [cytosol] + KDO(2)-lipid IV(A) [periplasm]
   Genes: SEED_fig_666_1450_peg_1192 or SEED_fig_666_1450_peg_4415

113. L-alanyl-D-glutamate transport in via proton symport (periplasm)
   L-alanine-D-glutamate [periplasm] + H+ [periplasm] => L-alanine-D-glutamate [cytosol] + H+ [cytosol]
   Genes: SEED_fig_666_1450_peg_2369 or SEED_fig_666_1450_peg_4816

114. L-alanyl-L-glutamate transport in via proton symport (periplasm)
   L-alanine-L-glutamate [periplasm] + H+ [periplasm] => L-alanine-L-glutamate [cytosol] + H+ [cytosol]
   Genes: SEED_fig_666_1450_peg_2369 or SEED_fig_666_1450_peg_4816

115. Lactose transport via proton aniport (periplasm)
   Lactose [cytosol] + H+ [periplasm] => H+ [cytosol] + Lactose [periplasm]
   Genes: SEED_fig_666_1450_peg_760

116. L-leucine transport via ABC system (periplasm)
   ATP [cytosol] + H2O [cytosol] + L-Leucine [periplasm] => ADP [cytosol] + H+ [cytosol] + L-Leucine [cytosol] + Phosphate [cytosol]
   Genes: SEED_fig_666_1450_peg_1643 or SEED_fig_666_1450_peg_835 or (SEED_fig_666_1450_peg_1343 and SEED_fig_666_1450_peg_1344 and SEED_fig_666_1450_peg_1345 and SEED_fig_666_1450_peg_1346)

117. L-leucine reversible transport via proton symport (periplasm)
   H+ [periplasm] + L-Leucine [periplasm] <=> H+ [cytosol] + L-Leucine [cytosol]
   Genes: SEED_fig_666_1450_peg_1470

118. L-lactate reversible transport via proton symport (periplasm)
   H+ [periplasm] + L-Lactate [periplasm] <=> H+ [cytosol] + L-Lactate [cytosol]
   Genes: SEED_fig_666_1450_peg_3640

119. Malate transport via proton symport (3 H) (periplasm)
   3 H+ [periplasm] + L-Malate [periplasm] => 3 H+ [cytosol] + L-Malate [cytosol]
   Genes: SEED_fig_666_1450_peg_3541 or SEED_fig_666_1450_peg_53

120. Maltose transport via ABC system (periplasm), EC 3.6.3.19
   ATP [cytosol] + H2O [cytosol] + Maltose [periplasm] => ADP [cytosol] + H+ [cytosol] + Maltose [cytosol] + Phosphate [cytosol]
   Genes: (SEED_fig_666_1450_peg_3452 and SEED_fig_666_1450_peg_3453) or (SEED_fig_666_1450_peg_3450 and SEED_fig_666_1450_peg_3451 and SEED_fig_666_1450_peg_3452 and SEED_fig_666_1450_peg_3453)

121. Maltohexaose transport via ABC system (periplasm)
   ATP [cytosol] + H2O [cytosol] + Maltohexaose [periplasm] => ADP [cytosol] + H+ [cytosol] + Maltohexaose [cytosol] + Phosphate [cytosol]
   Genes: (SEED_fig_666_1450_peg_3452 and SEED_fig_666_1450_peg_3453) or (SEED_fig_666_1450_peg_3450 and SEED_fig_666_1450_peg_3451 and SEED_fig_666_1450_peg_3452 and SEED_fig_666_1450_peg_3453)

122. Maltopentaose transport via ABC system (periplasm)
   ATP [cytosol] + H2O [cytosol] + Maltopentaose [periplasm] => ADP [cytosol] + H+ [cytosol] + Maltopentaose [cytosol] + Phosphate [cytosol]
   Genes: (SEED_fig_666_1450_peg_3452 and SEED_fig_666_1450_peg_3453) or (SEED_fig_666_1450_peg_3450 and SEED_fig_666_1450_peg_3451 and SEED_fig_666_1450_peg_3452 and SEED_fig_666_1450_peg_3453)

Subsystem: Transport, Inner Membrane